One subsystem of universe_gramneg (cdanielmachado/carveme), a genome-scale metabolic model of an organism or community that the file does not name: 35 reactions.
The model file names no subsystems; reactions are grouped by the subsystem or pathway that their identifiers have in BiGG, VMH, KEGG or MetaCyc, so a group may be only a fragment of its pathway.

1. 4-(2-Aminoethyl)-1,2-benzenediol:oxygen oxidoreductase(deaminating)(flavin-containing), EC 1.4.3.21, 1.4.3.4, 1.4.9.2, 1.4.99.4
   Dopamine + H2O + O2 → 3,4-Dihydroxyphenylacetaldehyde + Hydrogen peroxide + Ammonium  (periplasm)

2. Agmatine deaminase, EC 3.5.3.12
   Agmatine + H2O → N-Carbamoylputrescine + Ammonium  (cytosol)

3. N-carbamoylputrescine amidohydrolase
   N-Carbamoylputrescine + 2 H2O + H+ → Bicarbonate + Ammonium + Putrescine  (cytosol)

4. Cyanate aminohydrolase, EC 4.2.1.104
   Cyanate + 3 H+ + Bicarbonate → 2 CO2 + Ammonium  (cytosol)

5. Urea carboxylase, EC 6.3.4.6
   ATP + Bicarbonate + Urea ⇌ ADP + Allophanate + H+ + Phosphate  (cytosol)

6. Allophanate hydrolase, EC 3.5.1.54
   Allophanate + H2O + 3 H+ → 2 CO2 + 2 Ammonium  (cytosol)

7. Allantoinase, EC 3.5.2.5
   Allantoin + H2O → Allantoate + H+  (cytosol)

8. Allantoate amidinohydrolase
   Allantoate + H2O + 2 H+ → CO2 + Ammonium + S-ureidoglycine  (cytosol)

9. Ureidoglycine aminohydrolase
   H2O + S-ureidoglycine → Ammonium + (-)-Ureidoglycolate  (cytosol)

10. Ureidoglycolate hydrolase, EC 3.5.1.116, 3.5.3.19
   H2O + 2 H+ + (-)-Ureidoglycolate → CO2 + Glyoxylate + 2 Ammonium  (cytosol)

11. ANDO1
   Anthranilate + NADH + O2 + 2 H+ → Catechol + CO2 + NAD+ + Ammonia  (cytosol)

12. ANDO2
   Anthranilate + NADPH + O2 + 2 H+ → Catechol + CO2 + NADP+ + Ammonia  (cytosol)

13. Carbamate kinase, EC 2.7.2.2
   ATP + CO2 + Ammonium ⇌ ADP + Carbamoyl phosphate + 2 H+  (cytosol)

14. Glycine cleavage system, cytosol, EC 1.4.4.2, 1.8.1.4, 2.1.2.10
   CO2 + 5,10-Methylenetetrahydrofolate + NADH + Ammonium → Glycine + NAD+ + 5,6,7,8-Tetrahydrofolate  (cytosol)

15. Carboxylic acid dissociation
   CO2 + H2O ⇌ Carbonic acid  (cytosol)

16. NADH:flavorubredoxin oxidoreductase, EC 1.7.1.14
   H+ + NADH + 2 Nitric oxide → H2O + Nitrous oxide + NAD+  (cytosol)

17. Nitrous oxide reductase (nadh), EC 1.7.99.6
   H+ + Nitrous oxide + NADH → H2O + Nitrogen + NAD+  (cytosol)

18. Nitrate reductase (Ubiquinol-8)
   Nitrate [periplasm] + Ubiquinol-8 [cytosol] → H2O [periplasm] + Nitrite [periplasm] + Ubiquinone-8 [cytosol]

19. Nitrite Reductase (Ubiquinole-8, periplasm)
   2 H+ [periplasm] + Nitrite [periplasm] + 3 Ubiquinol-8 [cytosol] → 2 H2O [periplasm] + Ammonium [periplasm] + 3 Ubiquinone-8 [cytosol]

20. Nitrite Reductase (Menaquinole-8, periplasm)
   2 H+ [periplasm] + 3 Menaquinol 8 [cytosol] + Nitrite [periplasm] → 2 H2O [periplasm] + 3 Menaquinone 8 [cytosol] + Ammonium [periplasm]

21. Nitrate reductase (Menaquinol-8) (periplasm), EC 1.7.99.4
   Menaquinol 8 [cytosol] + Nitrate [periplasm] → H2O [periplasm] + Menaquinone 8 [cytosol] + Nitrite [periplasm]

22. Nitric oxide dioxygenase, EC 1.14.12.17
   NADH + 2 Nitric oxide + 2 O2 → H+ + NAD+ + 2 Nitrate  (cytosol)

23. Ferredoxin-nitrate reductase, EC 1.7.7.2
   2 Reduced ferredoxin + 2 H+ + Nitrate → 2 Oxidized ferredoxin + H2O + Nitrite  (cytosol)

24. Nitrite Reductase (NADPH), EC 1.7.1.4
   5 H+ + 3 NADPH + Nitrite → 2 H2O + 3 NADP+ + Ammonium  (cytosol)

25. Nitrite reductase (NADH)
   4 H+ + 3 NADH + Nitrite → H2O + 3 NAD+ + Ammonium hydroxide  (cytosol)

26. Nitrite reductase (NADPH), EC 1.7.1.4
   4 H+ + 3 NADPH + Nitrite → H2O + 3 NADP+ + Ammonium hydroxide  (cytosol)

27. Nitrate reductase (NADH), EC 1.7.1.1, 1.7.1.2
   H+ + NADH + Nitrate → H2O + NAD+ + Nitrite  (cytosol)

28. Nitrate reductase (Cytochrome c) periplasmic
   2 Ferrocytochrome C [cytosol] + 4 H+ [cytosol] + Nitrate [cytosol] → 2 Ferricytochrome c [cytosol] + H2O [cytosol] + 2 H+ [periplasm] + Nitrite [cytosol]

29. Nitric oxide dioxygenase, EC 1.14.12.17
   NADPH + 2 Nitric oxide + 2 O2 → H+ + NADP+ + 2 Nitrate  (cytosol)

30. Nitric Oxide reductase (cytochrome b) periplasmic
   Menaquinol 8 [cytosol] + 2 Nitric oxide [periplasm] → H2O [periplasm] + Menaquinone 8 [cytosol] + Nitrous oxide [periplasm]

31. Oxamate transcarbamoylase, EC 2.1.3.5
   Oxalureate + Phosphate → Carbamoyl phosphate + Oxamate  (cytosol)

32. Phenethylamine oxidase, EC 1.4.3.21, 1.4.3.22, 1.4.3.4, 1.4.3.6
   H2O + O2 + Phenethylamine → Hydrogen peroxide + Ammonium + Phenylacetaldehyde  (periplasm)

33. Tyramine:oxygen oxidoreductase(deaminating)(flavin-containing) (periplasm), EC 1.4.3.21, 1.4.3.22, 1.4.3.4, 1.4.9.2, 1.4.99.4
   H2O + O2 + Tyramine → 4-Hydroxyphenylacetaldehyde + Hydrogen peroxide + Ammonium  (periplasm)

34. Glutamate dehydrogenase (NAD), EC 1.4.1.2, 1.4.1.3, 1.4.1.4
   L-Glutamate + H2O + NAD+ ⇌ 2-Oxoglutarate + 2 H+ + NADH + Ammonia  (cytosol)

35. L-glutamate ferredoxin oxidoreductase, EC 1.4.7.1
   2-Oxoglutarate + 2 Reduced ferredoxin + L-Glutamine + 2 H+ → 2 Oxidized ferredoxin + 2 L-Glutamate  (cytosol)

Subsystem: Nitrogen metabolism